One subsystem of mbry_add_from_modelseed_5 (xinlia/BuildGEM), a genome-scale metabolic model of Methylocystis bryophila: 7 reactions.
The model file names no subsystems; reactions are grouped by the subsystem or pathway that their identifiers have in BiGG, VMH, KEGG or MetaCyc, so a group may be only a fragment of its pathway.

- Ethyne + H2O + ATP + H+ + Reducedferredoxin => Ethylene + ADP + Phosphate + Oxidizedferredoxin in the cytosol. reduced ferredoxin:acetylene oxidoreductase (ATP-hydrolysing) (EC 1.18.6.1), no gene assigned.
- trans-3-Chloro-2-propene-1-ol + NAD => 3-Chloroallyl aldehyde + NADH + H+ in the cytosol. trans-3-Chloro-2-propene-1-ol:NAD+ oxidoreductase (EC 1.1.1.1), no gene assigned.
- H2O + 3-Chloroallyl aldehyde => trans-3-Chloroacrylic acid + 3 H+ in the cytosol. rxn03552 (EC 1.2.1.3), no gene assigned.
- cis-3-Chloro-2-propene-1-ol + NAD => cis-3-Chloroallyl aldehyde + NADH + H+ in the cytosol. cis-3-Chloro-2-propene-1-ol:NAD+ oxidoreductase (EC 1.1.1.1), no gene assigned.
- H2O + cis-3-Chloroallyl aldehyde => cis-3-Chloroacrylic acid + 3 H+ in the cytosol. rxn06890 (EC 1.2.1.3), no gene assigned.
- 2-Chloroethanol + 2 Cytochrome cL => 2-Chloroethanal + 2 Ferrocytochrome cL in the cytosol. 2-chloroethanol:cytochrome c oxidoreductase (EC 1.1.2.7), no gene assigned.
- H2O + NAD + 2-Chloroethanal => NADH + 2 H+ + Chloroacetic acid in the cytosol. Chloroacetaldehyde:NAD+ oxidoreductase (EC 1.2.1.-, 1.2.1.3), no gene assigned.

Subsystem: Chloroalkane and chloroalkene degradation